metacyc_16_0_correct_with_REVERSE (sthiele/pyasp): nicotinate degradation II
Organism: an organism or community that the file does not name
5 reactions.
The model file names no subsystems; reactions are grouped by the subsystem or pathway that their identifiers have in BiGG, VMH, KEGG or MetaCyc, so a group may be only a fragment of its pathway.

1. RXN-11353
   nicotinate: C6H4NO2 + H2O: H2O + an oxidized electron acceptor: → 6-hydroxynicotinate: C6H4NO3 + a reduced electron acceptor:  (CCO-CYTOSOL)

2. 6-hydroxynicotinate:O2 oxidoreductase (RXN-7585)
   6-hydroxynicotinate: C6H4NO3 + H2O: H2O + oxygen: O2 → 2,6-dihydroxynicotinate: C6H4NO4 + hydrogen peroxide: H2O2  (CCO-CYTOSOL)

3. rxn07773 (RXN-7586)
   2,6-dihydroxynicotinate: C6H4NO4 + oxygen: O2 + H2O: H2O → H+: H + maleamate: C4H4NO3 + formate: CHO2 + CO2: CO2  (CCO-CYTOSOL)

4. Pyrazinamidase (RXN-646)
   maleamate: C4H4NO3 + H2O: H2O → H+: H + maleate: C4H2O4 + ammonia: H3N  (CCO-CYTOSOL)

5. Maleate cis-trans-isomerase (MALEATE-ISOMERASE-RXN)
   maleate: C4H2O4 → fumarate: C4H2O4  (CCO-CYTOSOL)